Pathway: Metabolic pathways - Acidianus hospitalis (part 1 of 4)
KEGG pathway aho01100
Organism: Acidianus hospitalis (Prokaryotes > Archaea > Thermoproteota > Acidianus)
The steps and any description are KEGG's general ones. This genome's genes are matched to them by orthology.
Class: Pathway map

Hydroxypropionate-hydroxybutylate cycle (module M00375, complete in this genome)
1) Acetyl-CoA <=> Malonyl-CoA. ATP + Acetyl-CoA + HCO3- <=> ADP + Orthophosphate + Malonyl-CoA (R00742, EC 6.4.1.2). Catalysed by acetyl-CoA/propionyl-CoA carboxylase: Ahos_2119; acetyl-CoA/propionyl-CoA carboxylase: Ahos_2117; biotin carboxyl carrier protein: Ahos_2118.
2) Malonyl-CoA <=> 3-Oxopropanoate. 3-Oxopropanoate + CoA + NADP+ <=> Malonyl-CoA + NADPH + H+ (R00740, EC 1.2.1.75). Catalysed by malonyl-CoA/succinyl-CoA reductase (NADPH): Ahos_2348.
3) 3-Oxopropanoate <=> 3-Hydroxypropanoate. 3-Hydroxypropanoate + NADP+ <=> 3-Oxopropanoate + NADPH + H+ (R09289, EC 1.1.1.298). Catalysed by 3-hydroxypropionate dehydrogenase (NADP+): Ahos_1103.
4) 3-Hydroxypropanoate <=> 3-Hydroxypropionyl-CoA. 3-Hydroxypropionyl-CoA + Diphosphate + AMP <=> 3-Hydroxypropanoate + CoA + ATP (R09286, EC 6.2.1.36). Catalysed by 3-hydroxypropionyl-coenzyme A synthetase: Ahos_2066.
5) 3-Hydroxypropionyl-CoA <=> Propenoyl-CoA. 3-Hydroxypropionyl-CoA <=> Propenoyl-CoA + H2O (R03045, EC 4.2.1.116). Catalysed by 3-hydroxypropionyl-coenzyme A dehydratase: Ahos_1095.
6) Propenoyl-CoA <=> Propanoyl-CoA. Propanoyl-CoA + NADP+ <=> Propenoyl-CoA + NADPH + H+ (R00919, EC 1.3.1.84). Catalysed by acryloyl-coenzyme A reductase: Ahos_2283.
7) Propanoyl-CoA <=> (S)-Methylmalonyl-CoA. ATP + Propanoyl-CoA + HCO3- <=> ADP + Orthophosphate + (S)-Methylmalonyl-CoA (R01859, EC 6.4.1.3). Catalysed by acetyl-CoA/propionyl-CoA carboxylase: Ahos_2119; acetyl-CoA/propionyl-CoA carboxylase: Ahos_2117; biotin carboxyl carrier protein: Ahos_2118.
8) (S)-Methylmalonyl-CoA <=> (R)-Methylmalonyl-CoA. (R)-Methylmalonyl-CoA <=> (S)-Methylmalonyl-CoA (R02765, EC 5.1.99.1). Catalysed by methylmalonyl-CoA/ethylmalonyl-CoA epimerase: Ahos_2217.
9) (R)-Methylmalonyl-CoA <=> Succinyl-CoA (R00833, EC 5.4.99.2). Catalysed by methylmalonyl-CoA mutase, N-terminal domain: Ahos_2216; methylmalonyl-CoA mutase, C-terminal domain: Ahos_0509.
10) Succinyl-CoA <=> Succinate semialdehyde. Succinyl-CoA + NADPH + H+ <=> Succinate semialdehyde + NADP+ + CoA (R09280, EC 1.2.1.76). Catalysed by malonyl-CoA/succinyl-CoA reductase (NADPH): Ahos_2348; succinyl-CoA reductase: Ahos_0324.
11) Succinate semialdehyde <=> 4-Hydroxybutanoic acid. 4-Hydroxybutanoic acid + NADP+ <=> Succinate semialdehyde + H+ + NADPH (R09281, EC 1.1.1.-). Catalysed by succinate semialdehyde reductase (NADPH): Ahos_2277.
12) 4-Hydroxybutanoic acid <=> 4-Hydroxybutyryl-CoA. 4-Hydroxybutanoic acid + ATP + CoA <=> 4-Hydroxybutyryl-CoA + AMP + Diphosphate (R09279, EC 6.2.1.40). Catalysed by 4-hydroxybutyrate---CoA ligase (AMP-forming): Ahos_0918; 4-hydroxybutyrate---CoA ligase (AMP-forming): Ahos_2275.
13) 4-Hydroxybutyryl-CoA <=> Crotonoyl-CoA. 4-Hydroxybutyryl-CoA <=> Crotonoyl-CoA + H2O (R10782, EC 4.2.1.120). Catalysed by 4-hydroxybutyryl-CoA dehydratase / vinylacetyl-CoA-Delta-isomerase: Ahos_2036.
14) Crotonoyl-CoA <=> (S)-3-Hydroxybutanoyl-CoA. (S)-3-Hydroxybutanoyl-CoA <=> Crotonoyl-CoA + H2O (R03026, EC 4.2.1.17). Catalysed by enoyl-CoA hydratase / 3-hydroxyacyl-CoA dehydrogenase: Ahos_2276.
15) (S)-3-Hydroxybutanoyl-CoA <=> Acetoacetyl-CoA. (S)-3-Hydroxybutanoyl-CoA + NAD+ <=> Acetoacetyl-CoA + NADH + H+ (R01975, EC 1.1.1.35). Catalysed by enoyl-CoA hydratase / 3-hydroxyacyl-CoA dehydrogenase: Ahos_2276.
16) Acetoacetyl-CoA <=> Acetyl-CoA. 2 Acetyl-CoA <=> CoA + Acetoacetyl-CoA (R00238, EC 2.3.1.9). Catalysed by acetyl-CoA C-acetyltransferase: Ahos_1303, Ahos_2176.

Citrate cycle (TCA cycle, Krebs cycle) (module M00009, complete in this genome)
1) Acetyl-CoA + Oxaloacetate <=> Citrate. Citrate + CoA <=> Acetyl-CoA + H2O + Oxaloacetate (R00351, EC 2.3.3.1, 2.3.3.5). Catalysed by citrate synthase: Ahos_0304, Ahos_2111.
2) Citrate <=> Isocitrate. Citrate <=> cis-Aconitate + H2O (R01325, EC 4.2.1.3). Catalysed by aconitate hydratase: Ahos_0930. Then: Isocitrate <=> cis-Aconitate + H2O (R01900, EC 4.2.1.3). Catalysed by aconitate hydratase: Ahos_0930. Alternatively: Citrate <=> Isocitrate (R01324, EC 4.2.1.3). Catalysed by aconitate hydratase: Ahos_0930.
3) Isocitrate <=> 2-Oxoglutarate. Isocitrate + NADP+ <=> Oxalosuccinate + NADPH + H+ (R01899, EC 1.1.1.42). Catalysed by isocitrate dehydrogenase: Ahos_2353. Then: Oxalosuccinate <=> 2-Oxoglutarate + CO2 (R00268, EC 1.1.1.42). Catalysed by isocitrate dehydrogenase: Ahos_2353. Alternatively: Isocitrate + NADP+ <=> 2-Oxoglutarate + CO2 + NADPH + H+ (R00267, EC 1.1.1.42). Catalysed by isocitrate dehydrogenase: Ahos_2353.
4) 2-Oxoglutarate + Enzyme N6-(lipoyl)lysine => [Dihydrolipoyllysine-residue succinyltransferase] S-succinyldihydrolipoyllysine. Reaction R00621 then R03316 or R01700. No gene is listed for this step.
5) [Dihydrolipoyllysine-residue succinyltransferase] S-succinyldihydrolipoyllysine => Succinyl-CoA + Enzyme N6-(dihydrolipoyl)lysine. Reaction R02570. No gene is listed for this step.
6) Enzyme N6-(dihydrolipoyl)lysine <=> Enzyme N6-(lipoyl)lysine. Enzyme N6-(dihydrolipoyl)lysine + NAD+ <=> Enzyme N6-(lipoyl)lysine + NADH + H+ (R07618, EC 1.8.1.4). Catalysed by dihydrolipoyl dehydrogenase: Ahos_0087, Ahos_0541, Ahos_1122, Ahos_1700.
* Alternative to steps 4-5: 2-Oxoglutarate <=> Succinyl-CoA. 2 Reduced ferredoxin + Succinyl-CoA + CO2 + 2 H+ <=> 2 Oxidized ferredoxin + 2-Oxoglutarate + CoA (R01197, EC 1.2.7.11, 1.2.7.3). Catalysed by 2-oxoglutarate/2-oxoacid ferredoxin oxidoreductase subunit alpha: Ahos_0090, Ahos_0300; 2-oxoglutarate/2-oxoacid ferredoxin oxidoreductase subunit beta: Ahos_0089, Ahos_0301.
7) Succinyl-CoA <=> Succinate. ATP + Succinate + CoA <=> ADP + Orthophosphate + Succinyl-CoA (R00405, EC 6.2.1.5). Catalysed by succinyl-CoA synthetase alpha subunit: Ahos_1485; succinyl-CoA synthetase beta subunit: Ahos_1484.
8) Succinate <=> Fumarate. Quinone + Succinate <=> Hydroquinone + Fumarate (R02164, EC 1.3.5.1). Catalysed by succinate dehydrogenase flavoprotein subunit: Ahos_2158; succinate dehydrogenase iron-sulfur subunit: Ahos_0244, Ahos_2159; succinate dehydrogenase cytochrome b subunit: Ahos_2160; succinate dehydrogenase membrane anchor subunit: Ahos_0245, Ahos_0246; succinate dehydrogenase subunit D: (SdhD), Ahos_2161.
9) Fumarate <=> (S)-Malate. (S)-Malate <=> Fumarate + H2O (R01082, EC 4.2.1.2). Catalysed by fumarate hydratase, class II: Ahos_0893.
10) (S)-Malate <=> Oxaloacetate. (S)-Malate + NAD+ <=> Oxaloacetate + NADH + H+ (R00342, EC 1.1.1.37). Catalysed by malate dehydrogenase: Ahos_0311.

Glycolysis, core module involving three-carbon compounds (module M00002, complete in this genome)
1) Glycerone phosphate <=> D-Glyceraldehyde 3-phosphate. D-Glyceraldehyde 3-phosphate <=> Glycerone phosphate (R01015, EC 5.3.1.1). Catalysed by triosephosphate isomerase (TIM): Ahos_0900.
2) D-Glyceraldehyde 3-phosphate <=> 3-Phospho-D-glyceroyl phosphate. D-Glyceraldehyde 3-phosphate + Orthophosphate + NAD+ <=> 3-Phospho-D-glyceroyl phosphate + NADH + H+ (R01061, EC 1.2.1.59). Catalysed by glyceraldehyde-3-phosphate dehydrogenase (NAD(P)+) (phosphorylating): Ahos_1308. Alternatively: D-Glyceraldehyde 3-phosphate + Orthophosphate + NADP+ <=> 3-Phospho-D-glyceroyl phosphate + NADPH + H+ (R01063, EC 1.2.1.59). Catalysed by glyceraldehyde-3-phosphate dehydrogenase (NAD(P)+) (phosphorylating): Ahos_1308.
3) 3-Phospho-D-glyceroyl phosphate <=> 3-Phospho-D-glycerate. ATP + 3-Phospho-D-glycerate <=> ADP + 3-Phospho-D-glyceroyl phosphate (R01512, EC 2.7.2.3). Catalysed by phosphoglycerate kinase: Ahos_1309.
4) 3-Phospho-D-glycerate <=> 2-Phospho-D-glycerate. 2-Phospho-D-glycerate <=> 3-Phospho-D-glycerate (R01518, EC 5.4.2.11, 5.4.2.12). Catalysed by 2,3-bisphosphoglycerate-dependent phosphoglycerate mutase: Ahos_2305; 2,3-bisphosphoglycerate-independent phosphoglycerate mutase: Ahos_0709.
5) 2-Phospho-D-glycerate <=> Phosphoenolpyruvate. 2-Phospho-D-glycerate <=> Phosphoenolpyruvate + H2O (R00658, EC 4.2.1.11). Catalysed by enolase 1/2/3: Ahos_1331.
6) Phosphoenolpyruvate <=> Pyruvate. ATP + Pyruvate <=> ADP + Phosphoenolpyruvate (R00200, EC 2.7.1.40). Catalysed by pyruvate kinase: Ahos_2264.

C5 isoprenoid biosynthesis, mevalonate pathway (module M00095, complete in this genome)
1) Acetyl-CoA <=> Acetoacetyl-CoA. Reaction R00238 (Ahos_1303, Ahos_2176), as in step 16 of module M00375.
2) Acetoacetyl-CoA + Acetyl-CoA <=> (S)-3-Hydroxy-3-methylglutaryl-CoA. (S)-3-Hydroxy-3-methylglutaryl-CoA + CoA <=> Acetyl-CoA + H2O + Acetoacetyl-CoA (R01978, EC 2.3.3.10). Catalysed by hydroxymethylglutaryl-CoA synthase: Ahos_1302.
3) (S)-3-Hydroxy-3-methylglutaryl-CoA <=> (R)-Mevalonate. (R)-Mevalonate + CoA + 2 NADP+ <=> (S)-3-Hydroxy-3-methylglutaryl-CoA + 2 NADPH + 2 H+ (R02082, EC 1.1.1.34). Catalysed by hydroxymethylglutaryl-CoA reductase (NADPH): Ahos_1305.
4) (R)-Mevalonate <=> (R)-5-Phosphomevalonate. ATP + (R)-Mevalonate <=> ADP + (R)-5-Phosphomevalonate (R02245, EC 2.7.1.36). Catalysed by mevalonate kinase: Ahos_1460.
5) (R)-5-Phosphomevalonate <=> (R)-5-Diphosphomevalonate. ATP + (R)-5-Phosphomevalonate <=> ADP + (R)-5-Diphosphomevalonate (R03245, EC 2.7.4.2). Catalysed by phosphomevalonate kinase: Ahos_1491.
6) (R)-5-Diphosphomevalonate <=> Isopentenyl diphosphate. ATP + (R)-5-Diphosphomevalonate <=> ADP + Orthophosphate + Isopentenyl diphosphate + CO2 (R01121, EC 4.1.1.33). Catalysed by diphosphomevalonate decarboxylase: Ahos_1490.
7) Isopentenyl diphosphate <=> Dimethylallyl diphosphate (R01123, EC 5.3.3.2). Catalysed by isopentenyl-diphosphate Delta-isomerase: Ahos_0652.

Tryptophan biosynthesis, chorismate => tryptophan (module M00023, complete in this genome)
1) Chorismate <=> Anthranilate. Chorismate + Ammonia <=> Anthranilate + Pyruvate + H2O (R00985, EC 4.1.3.27). Catalysed by anthranilate synthase component I: Ahos_1350; anthranilate synthase component II: Ahos_1349. Alternatively: Chorismate + L-Glutamine <=> Anthranilate + Pyruvate + L-Glutamate (R00986, EC 4.1.3.27). Catalysed by anthranilate synthase component I: Ahos_1350; anthranilate synthase component II: Ahos_1349.
2) Anthranilate <=> N-(5-Phospho-D-ribosyl)anthranilate. N-(5-Phospho-D-ribosyl)anthranilate + Diphosphate <=> Anthranilate + 5-Phospho-alpha-D-ribose 1-diphosphate (R01073, EC 2.4.2.18). Catalysed by anthranilate phosphoribosyltransferase: Ahos_1352.
3) N-(5-Phospho-D-ribosyl)anthranilate <=> 1-(2-Carboxyphenylamino)-1-deoxy-D-ribulose 5-phosphate (R03509, EC 5.3.1.24). Catalysed by phosphoribosylanthranilate isomerase: Ahos_1351.
4) 1-(2-Carboxyphenylamino)-1-deoxy-D-ribulose 5-phosphate <=> Indoleglycerol phosphate. 1-(2-Carboxyphenylamino)-1-deoxy-D-ribulose 5-phosphate <=> Indoleglycerol phosphate + CO2 + H2O (R03508, EC 4.1.1.48). Catalysed by indole-3-glycerol phosphate synthase: Ahos_1348.
5) Indoleglycerol phosphate <=> L-Tryptophan. L-Serine + Indoleglycerol phosphate <=> L-Tryptophan + D-Glyceraldehyde 3-phosphate + H2O (R02722, EC 4.2.1.20). Catalysed by tryptophan synthase alpha chain: Ahos_1353; tryptophan synthase beta chain: Ahos_1022, Ahos_1354.

De novo pyrimidine biosynthesis, glutamine (+ PRPP) => UMP (module M00051, complete in this genome)
1) L-Glutamine <=> Carbamoyl phosphate. 2 ATP + L-Glutamine + HCO3- + H2O <=> 2 ADP + Orthophosphate + L-Glutamate + Carbamoyl phosphate (R00575, EC 6.3.5.5). Catalysed by carbamoyl-phosphate synthase large subunit: Ahos_1106; carbamoyl-phosphate synthase small subunit: Ahos_1107.
2) Carbamoyl phosphate <=> N-Carbamoyl-L-aspartate. Carbamoyl phosphate + L-Aspartate <=> Orthophosphate + N-Carbamoyl-L-aspartate (R01397, EC 2.1.3.2). Catalysed by aspartate carbamoyltransferase catalytic subunit: Ahos_1129; aspartate carbamoyltransferase regulatory subunit: Ahos_1130.
3) N-Carbamoyl-L-aspartate <=> (S)-Dihydroorotate. (S)-Dihydroorotate + H2O <=> N-Carbamoyl-L-aspartate (R01993, EC 3.5.2.3). Catalysed by dihydroorotase: Ahos_1132.
4) (S)-Dihydroorotate <=> Orotate. (S)-Dihydroorotate + Fumarate <=> Orotate + Succinate (R01867, EC 1.3.98.1). Catalysed by dihydroorotate dehydrogenase (fumarate): Ahos_1133.
5) Orotate + 5-Phospho-alpha-D-ribose 1-diphosphate <=> Orotidine 5'-phosphate. Orotidine 5'-phosphate + Diphosphate <=> Orotate + 5-Phospho-alpha-D-ribose 1-diphosphate (R01870, EC 2.4.2.10). Catalysed by orotate phosphoribosyltransferase: Ahos_1128.
6) Orotidine 5'-phosphate <=> UMP. Orotidine 5'-phosphate <=> UMP + CO2 (R00965, EC 4.1.1.23). Catalysed by orotidine-5'-phosphate decarboxylase: Ahos_1127.

Threonine biosynthesis, aspartate => homoserine => threonine (module M00018, complete in this genome)
1) L-Aspartate <=> 4-Phospho-L-aspartate. ATP + L-Aspartate <=> ADP + 4-Phospho-L-aspartate (R00480, EC 2.7.2.4). Catalysed by aspartate kinase: Ahos_1363.
2) 4-Phospho-L-aspartate <=> L-Aspartate 4-semialdehyde. L-Aspartate 4-semialdehyde + Orthophosphate + NADP+ <=> 4-Phospho-L-aspartate + NADPH + H+ (R02291, EC 1.2.1.11). Catalysed by aspartate-semialdehyde dehydrogenase: Ahos_1364.
3) L-Aspartate 4-semialdehyde <=> L-Homoserine. L-Homoserine + NAD+ <=> L-Aspartate 4-semialdehyde + NADH + H+ (R01773, EC 1.1.1.3). Catalysed by homoserine dehydrogenase: Ahos_1092. Alternatively: L-Homoserine + NADP+ <=> L-Aspartate 4-semialdehyde + NADPH + H+ (R01775, EC 1.1.1.3). Catalysed by homoserine dehydrogenase: Ahos_1092.
4) L-Homoserine <=> O-Phospho-L-homoserine. ATP + L-Homoserine <=> ADP + O-Phospho-L-homoserine (R01771, EC 2.7.1.39). Catalysed by homoserine kinase: Ahos_2167.
5) O-Phospho-L-homoserine <=> L-Threonine. O-Phospho-L-homoserine + H2O <=> L-Threonine + Orthophosphate (R01466, EC 4.2.3.1). Catalysed by threonine synthase: Ahos_1362, Ahos_1466.

Lysine biosynthesis, mediated by LysW, 2-aminoadipate => lysine (module M00031, complete in this genome)
1) L-2-Aminoadipate <=> LysW-gamma-L-alpha-aminoadipate. L-2-Aminoadipate + alpha-Aminoadipate carrier protein LysW + ATP <=> LysW-gamma-L-alpha-aminoadipate + ADP + Orthophosphate (R09775, EC 6.3.2.43). Catalysed by [lysine-biosynthesis-protein LysW]---L-2-aminoadipate ligase: Ahos_0887.
2) LysW-gamma-L-alpha-aminoadipate <=> LysW-gamma-L-alpha-aminoadipyl 6-phosphate. LysW-gamma-L-alpha-aminoadipate + ATP <=> LysW-gamma-L-alpha-aminoadipyl 6-phosphate + ADP (R09776, EC 2.7.2.17). Catalysed by [amino group carrier protein]-L-2-aminoadipate/L-glutamate 6-kinase: Ahos_0884.
3) LysW-gamma-L-alpha-aminoadipyl 6-phosphate <=> LysW-gamma-L-alpha-aminoadipate 6-semialdehyde. LysW-gamma-L-alpha-aminoadipyl 6-phosphate + NADPH + H+ <=> LysW-gamma-L-alpha-aminoadipate 6-semialdehyde + NADP+ + Orthophosphate (R09777, EC 1.2.1.103). Catalysed by [amino group carrier protein]-6-phospho-L-2-aminoadipate/5-phospho-L-glutamate reductase: Ahos_0883.
4) LysW-gamma-L-alpha-aminoadipate 6-semialdehyde <=> LysW-gamma-L-lysine. LysW-gamma-L-alpha-aminoadipate 6-semialdehyde + L-Glutamate <=> LysW-gamma-L-lysine + 2-Oxoglutarate (R09778, EC 2.6.1.118). Catalysed by [amino-group carrier protein]-gamma-(L-lysyl/L-ornithyl)-L-glutamate aminotransferase: Ahos_0888.
5) LysW-gamma-L-lysine <=> L-Lysine. LysW-gamma-L-lysine + H2O <=> L-Lysine + alpha-Aminoadipate carrier protein LysW (R09779, EC 3.5.1.130). Catalysed by [amino group carrier protein]-lysine/ornithine hydrolase: Ahos_0889.

Pyrimidine ribonucleotide biosynthesis, UMP => UDP/UTP,CDP/CTP (module M00052, complete in this genome)
1) UMP <=> UDP. ATP + UMP <=> ADP + UDP (R00158, EC 2.7.4.22). Catalysed by uridylate kinase: Ahos_1429.
2) UDP <=> UTP. ATP + UDP <=> ADP + UTP (R00156, EC 2.7.4.6). Catalysed by nucleoside-diphosphate kinase: Ahos_0752.
3) UTP <=> CTP. ATP + UTP + Ammonia <=> ADP + Orthophosphate + CTP (R00571, EC 6.3.4.2). Catalysed by CTP synthase: Ahos_0600. Alternatively: ATP + UTP + L-Glutamine + H2O <=> ADP + Orthophosphate + CTP + L-Glutamate (R00573, EC 6.3.4.2). Catalysed by CTP synthase: Ahos_0600.
4) CTP <=> CDP. ATP + CDP <=> ADP + CTP (R00570, EC 2.7.4.6). Catalysed by nucleoside-diphosphate kinase: Ahos_0752.

Non-phosphorylative Entner-Doudoroff pathway, gluconate/galactonate => glycerate (module M00309, complete in this genome)
1) D-Gluconic acid <=> 2-Dehydro-3-deoxy-D-gluconate. D-Gluconic acid <=> 2-Dehydro-3-deoxy-D-gluconate + H2O (R01538, EC 4.2.1.140). Catalysed by gluconate/galactonate dehydratase: Ahos_0261.
2) 2-Dehydro-3-deoxy-D-gluconate <=> D-Glyceraldehyde + Pyruvate (R08570, EC 4.1.2.55). Catalysed by 2-dehydro-3-deoxy-phosphogluconate/2-dehydro-3-deoxy-6-phosphogalactonate aldolase: Ahos_0260.
3) New starting compound: D-Galactonate <=> 2-Dehydro-3-deoxy-D-galactonate. D-Galactonate <=> 2-Dehydro-3-deoxy-D-galactonate + H2O (R03033, EC 4.2.1.140, 4.2.1.6). Catalysed by galactonate dehydratase: Ahos_0325; gluconate/galactonate dehydratase: Ahos_0261.
4) 2-Dehydro-3-deoxy-D-galactonate <=> D-Glyceraldehyde + Pyruvate. 2-Dehydro-3-deoxy-D-galactonate <=> Pyruvate + D-Glyceraldehyde (R10616, EC 4.1.2.55). Catalysed by 2-dehydro-3-deoxy-phosphogluconate/2-dehydro-3-deoxy-6-phosphogalactonate aldolase: Ahos_0260.
5) D-Glyceraldehyde <=> D-Glycerate. D-Glyceraldehyde + NADP+ + H2O <=> D-Glycerate + NADPH + H+ (R10615, EC 1.2.1.89). Catalysed by D-glyceraldehyde dehydrogenase (NADP+): Ahos_0275.

Ornithine biosynthesis, mediated by LysW, glutamate => ornithine (module M00763, complete in this genome)
1) L-Glutamate <=> LysW-L-glutamate. L-Glutamate + alpha-Aminoadipate carrier protein LysW + ATP <=> LysW-L-glutamate + ADP + Orthophosphate (R10929, EC 6.3.2.60). Catalysed by glutamate---[amino group carrier protein] ligase: Ahos_1105.
2) LysW-L-glutamate <=> LysW-L-glutamyl 5-phosphate. LysW-L-glutamate + ATP <=> LysW-L-glutamyl 5-phosphate + ADP (R10930, EC 2.7.2.19). Catalysed by [amino group carrier protein]-L-2-aminoadipate/L-glutamate 6-kinase: Ahos_0884.
3) LysW-L-glutamyl 5-phosphate <=> LysW-L-glutamate 5-semialdehyde. LysW-L-glutamyl 5-phosphate + NADPH + H+ <=> LysW-L-glutamate 5-semialdehyde + NADP+ + Orthophosphate (R10931, EC 1.2.1.106). Catalysed by [amino group carrier protein]-6-phospho-L-2-aminoadipate/5-phospho-L-glutamate reductase: Ahos_0883.
4) LysW-L-glutamate 5-semialdehyde <=> LysW-L-ornithine. LysW-L-glutamate 5-semialdehyde + L-Glutamate <=> LysW-L-ornithine + 2-Oxoglutarate (R10932, EC 2.6.1.-). Catalysed by [amino-group carrier protein]-gamma-(L-lysyl/L-ornithyl)-L-glutamate aminotransferase: Ahos_0888.
5) LysW-L-ornithine <=> L-Ornithine. LysW-L-ornithine + H2O <=> L-Ornithine + alpha-Aminoadipate carrier protein LysW (R10933, EC 3.5.1.132). Catalysed by [amino group carrier protein]-lysine/ornithine hydrolase: Ahos_0889.

Molybdenum cofactor biosynthesis, GTP => molybdenum cofactor (module M00880, complete in this genome)
1) GTP <=> (8S)-3',8-Cyclo-7,8-dihydroguanosine 5'-triphosphate. GTP + S-Adenosyl-L-methionine + Reduced acceptor <=> (8S)-3',8-Cyclo-7,8-dihydroguanosine 5'-triphosphate + 5'-Deoxyadenosine + L-Methionine + Acceptor (R09394, EC 4.1.99.22). Catalysed by GTP 3',8-cyclase: Ahos_1276.
2) (8S)-3',8-Cyclo-7,8-dihydroguanosine 5'-triphosphate <=> Precursor Z. (8S)-3',8-Cyclo-7,8-dihydroguanosine 5'-triphosphate + H2O <=> Precursor Z + Diphosphate (R11372, EC 4.6.1.17). Catalysed by cyclic pyranopterin monophosphate synthase: Ahos_0520.
3) Precursor Z <=> Molybdopterin. Precursor Z + 2 Thiocarboxy-[sulfur-carrier protein] <=> Molybdopterin + 2 Sulfur-carrier protein (R09395, EC 2.8.1.12). Catalysed by MoaE-MoaD fusion protein: Ahos_2189.
4) Molybdopterin <=> Adenylated molybdopterin. ATP + Molybdopterin <=> Diphosphate + Adenylated molybdopterin (R09726, EC 2.7.7.75). Catalysed by molybdopterin adenylyltransferase: Ahos_0059.
5) Adenylated molybdopterin <=> Molybdoenzyme molybdenum cofactor. Adenylated molybdopterin + Molybdate <=> Molybdoenzyme molybdenum cofactor + AMP + H2O (R09735, EC 2.10.1.1). Catalysed by molybdopterin molybdotransferase: Ahos_0554.

Thiamine biosynthesis, archaea, AIR (+ NAD+) => TMP/TPP (module M00896, complete in this genome)
1) Glycine + NAD+ <=> ADP-5-ethyl-4-methylthiazole-2-carboxylate. NAD+ + Glycine + Hydrogen sulfide <=> Nicotinamide + ADP-5-ethyl-4-methylthiazole-2-carboxylate + 3 H2O (R12026, EC 2.4.2.59). Catalysed by sulfide-dependent adenosine diphosphate thiazole synthase: Ahos_0692.
2) ADP-5-ethyl-4-methylthiazole-2-carboxylate <=> 2-(2-Carboxy-4-methylthiazol-5-yl)ethyl phosphate. Reaction R10711. No gene is listed for this step.
3) New starting compound: Aminoimidazole ribotide <=> 4-Amino-2-methyl-5-(phosphooxymethyl)pyrimidine. Aminoimidazole ribotide + S-Adenosyl-L-methionine <=> 4-Amino-2-methyl-5-(phosphooxymethyl)pyrimidine + 5'-Deoxyadenosine + L-Methionine + Formate + CO (R03472, EC 4.1.99.17). Catalysed by phosphomethylpyrimidine synthase: Ahos_1208.
4) 4-Amino-2-methyl-5-(phosphooxymethyl)pyrimidine <=> 4-Amino-5-hydroxymethyl-2-methylpyrimidine diphosphate. ATP + 4-Amino-2-methyl-5-(phosphooxymethyl)pyrimidine <=> ADP + 4-Amino-5-hydroxymethyl-2-methylpyrimidine diphosphate (R04509, EC 2.7.4.7). Catalysed by hydroxymethylpyrimidine kinase / phosphomethylpyrimidine kinase / thiamine-phosphate diphosphorylase: Ahos_2188.
5) 4-Amino-5-hydroxymethyl-2-methylpyrimidine diphosphate + 2-(2-Carboxy-4-methylthiazol-5-yl)ethyl phosphate <=> Thiamin monophosphate. 4-Amino-5-hydroxymethyl-2-methylpyrimidine diphosphate + 2-(2-Carboxy-4-methylthiazol-5-yl)ethyl phosphate <=> Thiamin monophosphate + Diphosphate + CO2 (R10712, EC 2.5.1.3). Catalysed by hydroxymethylpyrimidine kinase / phosphomethylpyrimidine kinase / thiamine-phosphate diphosphorylase: Ahos_2188; thiamine-phosphate diphosphorylase: Ahos_0042.
6) Thiamin monophosphate <=> Thiamin diphosphate. ATP + Thiamin monophosphate <=> ADP + Thiamin diphosphate (R00617, EC 2.7.4.16). Catalysed by thiamine-monophosphate kinase: Ahos_0762.

UDP-GalNAc biosynthesis, Fru-6P => UDP-GalNAc (module M01002, complete in this genome)
1) D-Fructose 6-phosphate <=> D-Glucosamine 6-phosphate. L-Glutamine + D-Fructose 6-phosphate <=> L-Glutamate + D-Glucosamine 6-phosphate (R00768, EC 2.6.1.16). Catalysed by glutamine---fructose-6-phosphate transaminase (isomerizing): Ahos_0330, Ahos_1459.
2) D-Glucosamine 6-phosphate <=> D-Galactosamine 6-phosphate (R12220, EC 5.1.3.42). Catalysed by D-glucosamine-6-phosphate 4-epimerase: Ahos_0490.
3) D-Galactosamine 6-phosphate <=> alpha-D-Galactosamine 1-phosphate (R12221, EC 5.4.2.13). Catalysed by phosphogalactosamine/phosphoglucosamine mutase: Ahos_0595.
4) alpha-D-Galactosamine 1-phosphate <=> N-Acetyl-alpha-D-galactosamine 1-phosphate. Acetyl-CoA + alpha-D-Galactosamine 1-phosphate <=> CoA + N-Acetyl-alpha-D-galactosamine 1-phosphate (R12242, EC 2.3.1.276). Catalysed by UDP-N-acetylglucosamine diphosphorylase / glucose-1-phosphate thymidylyltransferase / UDP-N-acetylgalactosamine diphosphorylase / glucosamine-1-phosphate N-acetyltransferase / galactosamine-1-phosphate N-acetyltransferase: Ahos_0822.
5) N-Acetyl-alpha-D-galactosamine 1-phosphate <=> UDP-N-acetyl-D-galactosamine. UTP + N-Acetyl-alpha-D-galactosamine 1-phosphate <=> Diphosphate + UDP-N-acetyl-D-galactosamine (R10183, EC 2.7.7.83). Catalysed by UDP-N-acetylglucosamine diphosphorylase / glucose-1-phosphate thymidylyltransferase / UDP-N-acetylgalactosamine diphosphorylase / glucosamine-1-phosphate N-acetyltransferase / galactosamine-1-phosphate N-acetyltransferase: Ahos_0822.

Adenine ribonucleotide biosynthesis, IMP => ADP,ATP (module M00049, complete in this genome)
1) IMP <=> N6-(1,2-Dicarboxyethyl)-AMP. GTP + IMP + L-Aspartate <=> GDP + Orthophosphate + N6-(1,2-Dicarboxyethyl)-AMP (R01135, EC 6.3.4.4). Catalysed by adenylosuccinate synthase: Ahos_0766.
2) N6-(1,2-Dicarboxyethyl)-AMP <=> AMP. N6-(1,2-Dicarboxyethyl)-AMP <=> Fumarate + AMP (R01083, EC 4.3.2.2). Catalysed by adenylosuccinate lyase: Ahos_0763.
3) AMP <=> ADP. ATP + AMP <=> 2 ADP (R00127, EC 2.7.4.3). Catalysed by adenylate kinase: Ahos_0868; adenylate kinase: Ahos_0970.
4) ADP <=> ATP. ATP + NDP <=> ADP + Nucleoside triphosphate (R00331, EC 2.7.4.6). Catalysed by nucleoside-diphosphate kinase: Ahos_0752.

Glycine cleavage system (module M00621, complete in this genome)
1) Glycine + Lipoylprotein <=> [Protein]-S8-aminomethyldihydrolipoyllysine + CO2 (R03425, EC 1.4.4.2). Catalysed by glycine cleavage system P protein (glycine dehydrogenase) subunit 1: Ahos_1327; glycine cleavage system P protein (glycine dehydrogenase) subunit 2: Ahos_1328.
2) [Protein]-S8-aminomethyldihydrolipoyllysine + Tetrahydrofolate <=> Dihydrolipoylprotein + 5,10-Methylenetetrahydrofolate + Ammonia (R04125, EC 2.1.2.10). Catalysed by glycine cleavage system T protein (aminomethyltransferase): Ahos_1326.
3) Dihydrolipoylprotein <=> Lipoylprotein. Dihydrolipoylprotein + NAD+ <=> Lipoylprotein + NADH + H+ (R03815, EC 1.8.1.4). Catalysed by dihydrolipoyl dehydrogenase: Ahos_0087, Ahos_0541, Ahos_1122, Ahos_1700.
4) From the substrate of step 2: Glycine + Tetrahydrofolate <=> Ammonia + 5,10-Methylenetetrahydrofolate. Glycine + Tetrahydrofolate + NAD+ <=> 5,10-Methylenetetrahydrofolate + Ammonia + CO2 + NADH + H+ (R01221, EC 1.4.1.27). Catalysed by glycine cleavage system P protein (glycine dehydrogenase) subunit 1: Ahos_1327; glycine cleavage system P protein (glycine dehydrogenase) subunit 2: Ahos_1328; dihydrolipoyl dehydrogenase: Ahos_0087, Ahos_0541, Ahos_1122, Ahos_1700; glycine cleavage system T protein (aminomethyltransferase): Ahos_1326; glycine cleavage system H protein: Ahos_1325, Ahos_1684, Ahos_1686.

Leucine biosynthesis, 2-oxoisovalerate => 2-oxoisocaproate (module M00432, complete in this genome)
1) 3-Methyl-2-oxobutanoic acid + Acetyl-CoA <=> alpha-Isopropylmalate. alpha-Isopropylmalate + CoA <=> Acetyl-CoA + 3-Methyl-2-oxobutanoic acid + H2O (R01213, EC 2.3.3.13). Catalysed by 2-isopropylmalate synthase: Ahos_0477, Ahos_1431, Ahos_2201.
2) alpha-Isopropylmalate => (2R,3S)-3-Isopropylmalate. alpha-Isopropylmalate <=> 2-Isopropylmaleate + H2O (R03968, EC 4.2.1.33). Catalysed by 3-isopropylmalate/(R)-2-methylmalate dehydratase large subunit: Ahos_2077; 3-isopropylmalate/(R)-2-methylmalate dehydratase small subunit: Ahos_2078. Then: (2R,3S)-3-Isopropylmalate <=> 2-Isopropylmaleate + H2O (R04001, EC 4.2.1.33). Catalysed by 3-isopropylmalate/(R)-2-methylmalate dehydratase large subunit: Ahos_2077; 3-isopropylmalate/(R)-2-methylmalate dehydratase small subunit: Ahos_2078.
3) (2R,3S)-3-Isopropylmalate <=> 4-Methyl-2-oxopentanoate. (2R,3S)-3-Isopropylmalate + NAD+ <=> (2S)-2-Isopropyl-3-oxosuccinate + NADH + H+ (R04426, EC 1.1.1.85). Catalysed by 3-isopropylmalate dehydrogenase: Ahos_0841. Then: 4-Methyl-2-oxopentanoate + CO2 <=> (2S)-2-Isopropyl-3-oxosuccinate (R01652). Non-enzymatic.

UDP-GlcNAc biosynthesis, prokaryotes, Fru-6P => UDP-GlcNAc (module M00909, complete in this genome)
1) D-Fructose 6-phosphate <=> D-Glucosamine 6-phosphate. Reaction R00768 (Ahos_0330, Ahos_1459), as in step 1 of module M01002.
2) D-Glucosamine 6-phosphate <=> alpha-D-Glucosamine 1-phosphate. alpha-D-Glucosamine 1-phosphate <=> D-Glucosamine 6-phosphate (R02060, EC 5.4.2.10). Catalysed by phosphogalactosamine/phosphoglucosamine mutase: Ahos_0595.
3) alpha-D-Glucosamine 1-phosphate <=> N-Acetyl-alpha-D-glucosamine 1-phosphate. Acetyl-CoA + alpha-D-Glucosamine 1-phosphate <=> CoA + N-Acetyl-alpha-D-glucosamine 1-phosphate (R05332, EC 2.3.1.157). Catalysed by UDP-N-acetylglucosamine diphosphorylase / glucose-1-phosphate thymidylyltransferase / UDP-N-acetylgalactosamine diphosphorylase / glucosamine-1-phosphate N-acetyltransferase / galactosamine-1-phosphate N-acetyltransferase: Ahos_0822.
4) N-Acetyl-alpha-D-glucosamine 1-phosphate <=> UDP-N-acetyl-alpha-D-glucosamine. UTP + N-Acetyl-alpha-D-glucosamine 1-phosphate <=> Diphosphate + UDP-N-acetyl-alpha-D-glucosamine (R00416, EC 2.7.7.23). Catalysed by UDP-N-acetylglucosamine diphosphorylase / glucose-1-phosphate thymidylyltransferase / UDP-N-acetylgalactosamine diphosphorylase / glucosamine-1-phosphate N-acetyltransferase / galactosamine-1-phosphate N-acetyltransferase: Ahos_0822.

C10-C20 isoprenoid biosynthesis, bacteria (module M00364, complete in this genome)
1) Dimethylallyl diphosphate + Isopentenyl diphosphate <=> Geranyl diphosphate. Dimethylallyl diphosphate + Isopentenyl diphosphate <=> Diphosphate + Geranyl diphosphate (R01658, EC 2.5.1.1). Catalysed by geranylgeranyl diphosphate synthase, type I: Ahos_0651.
2) Geranyl diphosphate + Isopentenyl diphosphate <=> trans,trans-Farnesyl diphosphate. Geranyl diphosphate + Isopentenyl diphosphate <=> Diphosphate + trans,trans-Farnesyl diphosphate (R02003, EC 2.5.1.10). Catalysed by geranylgeranyl diphosphate synthase, type I: Ahos_0651.
3) trans,trans-Farnesyl diphosphate + Isopentenyl diphosphate <=> Geranylgeranyl diphosphate. trans,trans-Farnesyl diphosphate + Isopentenyl diphosphate <=> Diphosphate + Geranylgeranyl diphosphate (R02061, EC 2.5.1.29). Catalysed by geranylgeranyl diphosphate synthase, type I: Ahos_0651.

Pentose phosphate pathway, archaea, fructose-6P => ribose-5P (module M00580, complete in this genome)
1) D-Fructose 6-phosphate <=> D-arabino-Hex-3-ulose 6-phosphate. D-arabino-Hex-3-ulose 6-phosphate <=> D-Fructose 6-phosphate (R05339, EC 5.3.1.27). Catalysed by 6-phospho-3-hexuloisomerase: Ahos_0880.
2) D-arabino-Hex-3-ulose 6-phosphate <=> D-Ribulose 5-phosphate. D-Ribulose 5-phosphate + Formaldehyde <=> D-arabino-Hex-3-ulose 6-phosphate (R05338, EC 4.1.2.43). Catalysed by 3-hexulose-6-phosphate synthase: Ahos_0599.
3) D-Ribulose 5-phosphate <=> D-Ribose 5-phosphate. D-Ribose 5-phosphate <=> D-Ribulose 5-phosphate (R01056, EC 5.3.1.6). Catalysed by ribose 5-phosphate isomerase A: Ahos_0789.

Pyruvate oxidation, pyruvate => acetyl-CoA (module M00307, complete in this genome)
1) Pyruvate + Thiamin diphosphate => 2-(alpha-Hydroxyethyl)thiamine diphosphate. Pyruvate + Thiamin diphosphate <=> 2-(alpha-Hydroxyethyl)thiamine diphosphate + CO2 (R00014, EC 2.2.1.6). Catalysed by acetolactate synthase I/II/III large subunit: Ahos_1164, Ahos_1825.
2) 2-(alpha-Hydroxyethyl)thiamine diphosphate + Enzyme N6-(lipoyl)lysine => [Dihydrolipoyllysine-residue acetyltransferase] S-acetyldihydrolipoyllysine + Thiamin diphosphate. Reaction R03270. No gene is listed for this step.
3) [Dihydrolipoyllysine-residue acetyltransferase] S-acetyldihydrolipoyllysine => Acetyl-CoA + Enzyme N6-(dihydrolipoyl)lysine. Reaction R02569. No gene is listed for this step.
* Alternative to steps 1-3: Pyruvate <=> Acetyl-CoA. Pyruvate + CoA + NAD+ <=> Acetyl-CoA + CO2 + NADH + H+ (R00209, EC 1.2.1.104). Catalysed by dihydrolipoyl dehydrogenase: Ahos_0087, Ahos_0541, Ahos_1122, Ahos_1700. Alternatively: 2 Reduced ferredoxin + Acetyl-CoA + CO2 + 2 H+ <=> 2 Oxidized ferredoxin + Pyruvate + CoA (R01196, EC 1.2.7.1, 1.2.7.11). Catalysed by pyruvate ferredoxin oxidoreductase alpha subunit: Ahos_1950; pyruvate ferredoxin oxidoreductase beta subunit: Ahos_1949; pyruvate ferredoxin oxidoreductase delta subunit: Ahos_1951; pyruvate ferredoxin oxidoreductase gamma subunit: Ahos_1952; 2-oxoglutarate/2-oxoacid ferredoxin oxidoreductase subunit alpha: Ahos_0090, Ahos_0300; 2-oxoglutarate/2-oxoacid ferredoxin oxidoreductase subunit beta: Ahos_0089, Ahos_0301.
4) Enzyme N6-(dihydrolipoyl)lysine <=> Enzyme N6-(lipoyl)lysine. Reaction R07618 (Ahos_0087, Ahos_0541, Ahos_1122, Ahos_1700), as in step 6 of module M00009.

Arginine biosynthesis, ornithine => arginine (module M00844, complete in this genome)
1) Carbamoyl phosphate + L-Ornithine <=> L-Citrulline. Carbamoyl phosphate + L-Ornithine <=> Orthophosphate + L-Citrulline (R01398, EC 2.1.3.3). Catalysed by ornithine carbamoyltransferase: Ahos_1367.
2) L-Citrulline + L-Aspartate <=> N-(L-Arginino)succinate. ATP + L-Citrulline + L-Aspartate <=> AMP + Diphosphate + N-(L-Arginino)succinate (R01954, EC 6.3.4.5). Catalysed by argininosuccinate synthase: Ahos_1109.
3) N-(L-Arginino)succinate <=> L-Arginine + Fumarate. N-(L-Arginino)succinate <=> Fumarate + L-Arginine (R01086, EC 4.3.2.1). Catalysed by argininosuccinate lyase: Ahos_1108.

GDP-Man biosynthesis, Fru-6P => GDP-Man (module M01000, complete in this genome)
1) D-Fructose 6-phosphate <=> D-Mannose 6-phosphate. D-Mannose 6-phosphate <=> D-Fructose 6-phosphate (R00772, EC 5.3.1.8). Catalysed by glucose/mannose-6-phosphate isomerase: Ahos_0490.
2) D-Mannose 6-phosphate <=> D-Mannose 1-phosphate (R01818, EC 5.4.2.8). Catalysed by phosphomannomutase / phosphoglucomutase: Ahos_0595.
3) D-Mannose 1-phosphate <=> GDP-mannose. GTP + D-Mannose 1-phosphate <=> Diphosphate + GDP-mannose (R00885, EC 2.7.7.13). Catalysed by mannose-1-phosphate guanylyltransferase: Ahos_1202.

Dicarboxylate-hydroxybutyrate cycle (module M00374, partly present)
1) Acetyl-CoA <=> Pyruvate. Reaction R01196 (Ahos_1950, Ahos_1949, Ahos_1951, Ahos_1952, Ahos_0090, Ahos_0300, Ahos_0089, Ahos_0301), as in the alternative to steps 1-3 of module M00307.
2) Pyruvate <=> Phosphoenolpyruvate. ATP + Pyruvate + H2O <=> AMP + Phosphoenolpyruvate + Orthophosphate (R00199, EC 2.7.9.2). Catalysed by pyruvate, water dikinase: Ahos_1358.
